38323.36 (emmamglass/Bacterial_Pathogens_GENRE_Database): Naphthalene degradation
Organism: Bartonella henselae
5 reactions and 2 genes.
The model file names no subsystems; reactions are grouped by the subsystem or pathway that their identifiers have in BiGG, VMH, KEGG or MetaCyc, so a group may be only a fragment of its pathway.
The model names genes by KEGG entries, such as bals:HWV54_06770. These are probably homologs, not this organism's own genes.

- (2-Naphthyl)methanol + NAD ⇌ 2-Naphthaldehyde + NADH + H+ in the cytosol. Alcohol:Nad+ Oxidoreductase (EC 1.1.1.1), encoded by bals:HWV54_06770.
- 1-Naphthalenemethanol + NAD ⇌ 1-Naphthaldehyde + NADH + H+ in the cytosol. 1-Hydroxymethylnaphthalene:Nad+ Oxidoreductase (EC 1.1.1.1), encoded by bals:HWV54_06770.
- m-Cresotic acid + NADH + O2 + 2 H+ → 4-Methylcatechol + H2O + NAD + CO2 in the cytosol. Salicylate,Nadh:Oxygen Oxidoreductase (1-Hydroxylating,Decarboxylating) (EC 1.14.13.1), encoded by bhe:BH09840.
- 3-Methylsalicylate + NADH + O2 + 2 H+ → 3-Methylcatechol + H2O + NAD + CO2 in the cytosol. Salicylate,Nadh:Oxygen Oxidoreductase (1-Hydroxylating,Decarboxylating) (EC 1.14.13.1), encoded by bhe:BH09840.
- 4-Hydroxymethylsalicylate + NADH + O2 + 2 H+ → 4-Hydroxymethylcatechol + H2O + NAD + CO2 in the cytosol. Salicylate,Nadh:Oxygen Oxidoreductase (1-Hydroxylating,Decarboxylating) (EC 1.14.13.1), encoded by bhe:BH09840.